lysine synthesis in Arabidopsis thaliana
Subsystem of Arnold2014_fum2_Cntl_Loopless_tpt2 (HAHerrmann/FluxSamplingCol0Fum2), a genome-scale metabolic model of Arabidopsis thaliana. It holds 7 reactions and 11 genes.

reaction | equation | compartment | EC | gene rule | PMID
Asp-SeADH_h: Asp-SeA dehydrogenase | Nicotinamide adenine dinucleotide phosphate - reduced + H+, proton + Aspartyl-4-phosphate -> Orthophosphate + Aspartate 4-semialdehyde + Nicotinamide adenine dinucleotide phosphate | chloroplast | 1.2.1.11 | 2*(AT1G14810) | - Closed in the default model.
DHDS_h: DHD synthase | Aspartate 4-semialdehyde + Pyruvate -> 2 H2O, water + 2,3-Dihydrodipicolinate + H+, proton | chloroplast | 4.2.1.52 | DHDPS2 [AT2G45440] or DHDPS1 [AT3G60880] | - Closed in the default model.
DHDRNAD_h: DHD reductase | H+, proton + Nicotinamide adenine dinucleotide - reduced + 2,3-Dihydrodipicolinate -> Nicotinamide adenine dinucleotide + 2,3,4,5-Tetrahydrodipicolinate | chloroplast | 1.3.1.26, 1.17.1.8 | CRR1 [AT5G52100] or AT3G59890 or AT2G44040 | - Closed in the default model.
DAPAT_h: DAP aminotransferase | H+, proton + 2,3,4,5-Tetrahydrodipicolinate + Glutamate + H2O, water -> alpha-Ketoglutarate, 2-Oxoglutarate + Diaminopimelate | chloroplast | 2.6.1.83 | 2*(AGD2 [AT4G33680]) | - Closed in the default model.
DAPE_h: DAP epimerase | Diaminopimelate -> meso-Diaminopimelate | chloroplast | 5.1.1.7 | AT3G53580 | - Closed in the default model.
DAPDC_h: DAP decarboxylase | H+, proton + meso-Diaminopimelate -> CO2, carbon dioxide + Lysine | chloroplast | 4.1.1.20 | AT3G14390 or AT5G11880 | - Closed in the default model.
DHDRNADP_h: DHD reductase | Nicotinamide adenine dinucleotide phosphate - reduced + 2,3-Dihydrodipicolinate + H+, proton -> Nicotinamide adenine dinucleotide phosphate + 2,3,4,5-Tetrahydrodipicolinate | chloroplast | 1.3.1.26, 1.17.1.8 | CRR1 [AT5G52100] or AT3G59890 or AT2G44040 | - Closed in the default model.

Genes: 2*, AT1G14810, DHDPS2, DHDPS1, CRR1, AT3G59890, AT2G44040, AGD2, AT3G53580, AT3G14390, AT5G11880